Parabacteroides johnsonii DSM 18315 (cgj-tang/MAMBO_MCMC_run): Biotin metabolism
Organism: Parabacteroides johnsonii DSM 18315
11 reactions and 5 genes.
The model file names no subsystems; reactions are grouped by the subsystem or pathway that their identifiers have in BiGG, VMH, KEGG or MetaCyc, so a group may be only a fragment of its pathway.

reaction | equation | compartment | EC | gene rule | PMID
biotin-[acetyl-CoA-carboxylase] ligase, irreversible | Biotinyl-5'-AMP + Diphosphate → ATP + Biotin + proton | cytosol | 6.2.1.11, 6.3.4.9, 6.3.4.10, 6.3.4.11, 6.3.4.15 | 0000000.0.peg.155 | -
biotin-carboxyl-carrier-protein:carbon-dioxide ligase (ADP-forming) | Holocarboxylase (biotin covalent bound to Lys residue of apoC) + ATP + Bicarbonate → ADP + Carboxybiotin-carboxyl-carrier protein + proton + hydrogenphosphate | cytosol | - | 0000000.0.peg.155 and 0000000.0.peg.3709 and 0000000.0.peg.3710 | -
Malonyl-CoA condensation catalyzed by FabH | proton + Malonyl-[acyl-carrier protein] + Malonyl-CoA methyl ester → 3-ketoglutaryl-ACP methyl ester + carbon dioxide + Coenzyme A | cytosol | - | 537006.5.peg.2517 | -
3-ketoacyl-ACP-reductase (FabG) | 3-ketoglutaryl-ACP methyl ester + proton + Nicotinamide adenine dinucleotide phosphate - reduced → 3-hydroxyglutaryl-ACP methyl ester + Nicotinamide adenine dinucleotide phosphate | cytosol | - | 537006.5.peg.2517 | -
3-hydroxyacyl-ACP-dehydratase (FabZ) | 3-hydroxyglutaryl-ACP methyl ester → Enoylglutaryl-ACP methyl ester + Water | cytosol | - | 537006.5.peg.2517 | -
Enoyl-ACP-reductase (FabI) | Enoylglutaryl-ACP methyl ester + proton + Nicotinamide adenine dinucleotide phosphate - reduced → Glutaryl-ACP methyl ester + Nicotinamide adenine dinucleotide phosphate | cytosol | - | 537006.5.peg.2517 | -
Glutaryl-ACP condensation catalyzed by FabB or FabF | Glutaryl-ACP methyl ester + proton + Malonyl-[acyl-carrier protein] → 3-ketopimeloyl-ACP methyl ester + acyl carrier protein + carbon dioxide | cytosol | - | 537006.5.peg.2517 | -
3-ketoacyl-ACP-reductase (FabG) | 3-ketopimeloyl-ACP methyl ester + proton + Nicotinamide adenine dinucleotide phosphate - reduced → 3-hydroxypimeloyl-ACP methyl ester + Nicotinamide adenine dinucleotide phosphate | cytosol | - | 537006.5.peg.2517 | -
3-hydroxyacyl-ACP-dehydratase (FabZ) | 3-hydroxypimeloyl-ACP methyl ester → Enoylpimeloyl-ACP methyl ester + Water | cytosol | - | 537006.5.peg.2517 | -
Enoyl-ACP-reductase (FabI) | Enoylpimeloyl-ACP methyl ester + proton + Nicotinamide adenine dinucleotide phosphate - reduced → Nicotinamide adenine dinucleotide phosphate + Pimeloyl-ACP methyl ester | cytosol | - | 537006.5.peg.2517 | -
Cleavage of ester from pimeloyl-ACP methyl ester (BioH) | Water + Pimeloyl-ACP methyl ester → proton + methanol + Pimeloyl-ACP | cytosol | 3.1.1.85 | 537006.5.peg.2516 | -